Glycerophospholipid metabolism in Streptomyces coelicolor A3(2)
Subsystem of modelS (sulheim/iKS1317), a genome-scale metabolic model of Streptomyces coelicolor A3(2). It holds 132 reactions and 27 genes.
The model file names no subsystems; reactions are grouped by the subsystem or pathway that their identifiers have in BiGG, VMH, KEGG or MetaCyc, so a group may be only a fragment of its pathway.

- Dodecanoyl-[acyl-carrier protein] + H+ + Phosphate => acyl carrier protein + Dodecanoly-phosphate (n-C12:0) in the cytoplasm. acyl-(acyl carrier protein):phosphate acyltransferase (C12:0), no gene assigned.
- 2-Methylbutanoyl-CoA + acyl carrier protein <=> Ante-isovaleryl-ACP (ante-iso-C5:0ACP) + Coenzyme A in the cytoplasm. 2-Methyl-butanoyl-CoA-ACP transacylase, encoded by (SCO1271 or SCO2388 or SCO6564) and (acpP or SCF11.29c or 2SCG18.14c or 2SCG18.19c).
- acyl carrier protein + Isobutyryl-CoA <=> Coenzyme A + Isobutyryl-ACP (iso-C4:0ACP) in the cytoplasm. Isobutiryl-CoA-ACP transacylase, encoded by (SCO1271 or SCO2388 or SCO6564) and (acpP or SCF11.29c or 2SCG18.14c or 2SCG18.19c).
- acyl carrier protein + Isovaleryl-CoA <=> Coenzyme A + Isovaleryl-ACP (iso-C5:0ACP) in the cytoplasm. Isovaleryl-CoA-ACP transacylase, encoded by (SCO1271 or SCO2388 or SCO6564) and (acpP or SCF11.29c or 2SCG18.14c or 2SCG18.19c).
- Dodecanoly-phosphate (n-C12:0) + Glycerol 3-phosphate => 1-dodecanoyl-sn-glycerol 3-phosphate + H+ + Phosphate in the cytoplasm. acyl-phosphate:glycerol-3-phosphate acyltransferase (C12:0), no gene assigned.
- 1-dodecanoyl-sn-glycerol 3-phosphate + Dodecanoyl-[acyl-carrier protein] => acyl carrier protein + 1,2-didodecanoyl-sn-glycerol 3-phosphate in the cytoplasm. 1-tetradecanoyl-sn-glycerol 3-phosphate O-acyltransferase (n-C12:0) (EC 2.3.1.51), encoded by SCM10.08c or 2SCG4.01 or 2SCG1.03 or SCL24.02 or 2SCI34.12c or SC6E10.16c.
- CTP + H+ + 1,2-didodecanoyl-sn-glycerol 3-phosphate => CDP-1,2-didodecanoylglycerol + Diphosphate in the cytoplasm. CDP-diacylglycerol synthetase (n-C12:0) (EC 2.7.7.41), encoded by SC6A9.39c.
- CDP-1,2-didodecanoylglycerol + Phosphatidylglycerol (didodecanoyl, n-C12:0) => cardiolipin (tetradodecanoyl, n-C12:0) + CMP + H+ in the cytoplasm. cardiolipin synthase II (n-C12:0), encoded by SC1A8A.09c.
- 2 Phosphatidylglycerol (didodecanoyl, n-C12:0) <=> cardiolipin (tetradodecanoyl, n-C12:0) + Glycerol in the cytoplasm. cardiolipin synthase (n-C12:0), encoded by SC3A4.07c.
- 2 Phosphatidylglycerol (ditetradecanoyl, n-C14:0) <=> cardiolipin (tetratetradecanoyl, n-C14:0) + Glycerol in the cytoplasm. cardiolipin synthase (n-C14:0), encoded by SC3A4.07c.
- 2 Phosphatidylglycerol (ditetradec-7-enoyl, n-C14:1) <=> cardiolipin (tetratetradec-7-enoyl, n-C14:1) + Glycerol in the cytoplasm. cardiolipin synthase (n-C14:1), encoded by SC3A4.07c.
- 2 Phosphatidylglycerol (dipentadecanoyl, n-C15:0) <=> cardiolipin (tetrapentadecanoyl, n-C15:0) + Glycerol in the cytoplasm. cardiolipin synthase (n-C15:0), encoded by SC3A4.07c.
- 2 Phosphatidylglycerol (dihexadecanoyl, n-C16:0) <=> cardiolipin (tetrahexadecanoyl, n-C16:0) + Glycerol in the cytoplasm. cardiolipin synthase (n-C16:0), encoded by SC3A4.07c.
- 2 Phosphatidylglycerol (dihexadec-9-enoyl, n-C16:1) <=> cardiolipin (tetrahexadec-9-enoyl, n-C16:1) + Glycerol in the cytoplasm. cardiolipin synthase (n-C16:1), encoded by SC3A4.07c.
- 2 Phosphatidylglycerol (diheptadecanoyl, n-C17:0) <=> cardiolipin (tetraheptadecanoyl, n-C17:0) + Glycerol in the cytoplasm. cardiolipin synthase (n-C17:0), encoded by SC3A4.07c.
- 2 Phosphatidylglycerol (dioctadecanoyl, n-C18:0) <=> cardiolipin (tetraoctadecanoyl, n-C18:0) + Glycerol in the cytoplasm. cardiolipin synthase (n-C18:0), encoded by SC3A4.07c.
- 2 Phosphatidylglycerol (dioctadec-11-enoyl, n-C18:1) <=> cardiolipin (tetraoctadec-11-enoyl, n-C18:1) + Glycerol in the cytoplasm. cardiolipin synthase (n-C18:1), encoded by SC3A4.07c.
- 2 Phosphatidylglycerol (diante-isopentadecanoyl, ante-iso-C15:0) <=> cardiolipin (ante-isotetrapentadecanoyl, ante-iso-C15:0) + Glycerol in the cytoplasm. cardiolipin synthase (ante-iso-C15:0), encoded by SC3A4.07c.
- 2 Phosphatidylglycerol (diante-isoheptadecanoyl, ante-iso-C17:0) <=> cardiolipin (ante-isotetraheptadecanoyl, ante-iso-C17:0) + Glycerol in the cytoplasm. cardiolipin synthase (ante-iso-C17:0), encoded by SC3A4.07c.
- 2 Phosphatidylglycerol (diisotetradecanoyl, iso-C14:0) <=> cardiolipin (isotetratetradecanoyl, iso-C14:0) + Glycerol in the cytoplasm. cardiolipin synthase (iso-C14:0), encoded by SC3A4.07c.
- 2 Phosphatidylglycerol (diisopentadecanoyl, iso-C15:0) <=> cardiolipin (isotetrapentadecanoyl, iso-C15:0) + Glycerol in the cytoplasm. cardiolipin synthase (iso-C15:0), encoded by SC3A4.07c.
- 2 Phosphatidylglycerol (diisohexadecanoyl, iso-C16:0) <=> cardiolipin (isotetrahexadecanoyl, iso-C16:0) + Glycerol in the cytoplasm. cardiolipin synthase (iso-C16:0), encoded by SC3A4.07c.
- 2 Phosphatidylglycerol (diisoheptadecanoyl, iso-C17:0) <=> cardiolipin (isotetraheptadecanoyl, iso-C17:0) + Glycerol in the cytoplasm. cardiolipin synthase (iso-C17:0), encoded by SC3A4.07c.
- 2 Phosphatidylglycerol (diisooctadecanoyl, iso-C18:0) <=> cardiolipin (isotetraoctadecanoyl, iso-C18:0) + Glycerol in the cytoplasm. cardiolipin synthase (iso-C18:0), encoded by SC3A4.07c.
- CDP-1,2-didodecanoylglycerol + Glycerol 3-phosphate => CMP + H+ + Phosphatidylglycerophosphate (didodecanoyl, n-C12:0) in the cytoplasm. Phosphatidylglycerol synthase (n-C12:0) (EC 2.7.8.5), encoded by pgsA.
- CDP-1,2-didodecanoylglycerol + L-Serine => CMP + H+ + phosphatidylserine (didodecanoyl, n-C12:0) in the cytoplasm. Phosphatidylserine syntase (n-C12:0) (EC 2.7.8.8), encoded by SC9C7.03c.
- H+ + phosphatidylserine (didodecanoyl, n-C12:0) => CO2 + phosphatidylethanolamine (didodecanoyl, n-C12:0) in the cytoplasm. Phosphatidylserine decarboxylase (n-C12:0) (EC 4.1.1.65), encoded by SC9C7.04c.
- H2O + 1,2-didodecanoyl-sn-glycerol 3-phosphate => 1,2-Diacyl-sn-glycerol (didodecanoyl, n-C12:0) + Phosphate in the cytoplasm. Phosphatidate phosphatase (n-C12:0) (EC 3.1.3.4), no gene assigned.
- Dodecanoly-phosphate (n-C12:0) + H2O => Dodecanoate (n-C12:0) + 2 H+ + Phosphate in the cytoplasm. acylphosphatase (C12:0) (EC 3.6.1.7), encoded by SC7A1.20.
- H+ + Tetradecanoyl-[acp] + Phosphate => acyl carrier protein + Tetradecanoyl-phosphate (n-C14:0) in the cytoplasm. acyl-(acyl carrier protein):phosphate acyltransferase (C14:0), no gene assigned.
- Glycerol 3-phosphate + Tetradecanoyl-phosphate (n-C14:0) => 1-tetradecanoyl-sn-glycerol 3-phosphate + H+ + Phosphate in the cytoplasm. acyl-phosphate:glycerol-3-phosphate acyltransferase (C14:0), no gene assigned.
- 1-tetradecanoyl-sn-glycerol 3-phosphate + Tetradecanoyl-[acp] => acyl carrier protein + 1,2-ditetradecanoyl-sn-glycerol 3-phosphate in the cytoplasm. 1-tetradecanoyl-sn-glycerol 3-phosphate O-acyltransferase (n-C14:0) (EC 2.3.1.51), encoded by SCM10.08c or 2SCG4.01 or 2SCG1.03 or SCL24.02 or 2SCI34.12c or SC6E10.16c.
- CTP + H+ + 1,2-ditetradecanoyl-sn-glycerol 3-phosphate => CDP-1,2-ditetradecanoylglycerol + Diphosphate in the cytoplasm. CDP-diacylglycerol synthetase (n-C14:0) (EC 2.7.7.41), encoded by SC6A9.39c.
- CDP-1,2-ditetradecanoylglycerol + Phosphatidylglycerol (ditetradecanoyl, n-C14:0) => cardiolipin (tetratetradecanoyl, n-C14:0) + CMP + H+ in the cytoplasm. cardiolipin synthase II (n-C14:0), encoded by SC1A8A.09c.
- CDP-1,2-ditetradecanoylglycerol + Glycerol 3-phosphate => CMP + H+ + Phosphatidylglycerophosphate (ditetradecanoyl, n-C14:0) in the cytoplasm. Phosphatidylglycerol synthase (n-C14:0) (EC 2.7.8.5), encoded by pgsA.
- CDP-1,2-ditetradecanoylglycerol + L-Serine => CMP + H+ + phosphatidylserine (ditetradecanoyl, n-C14:0) in the cytoplasm. Phosphatidylserine syntase (n-C14:0) (EC 2.7.8.8), encoded by SC9C7.03c.
- H+ + phosphatidylserine (ditetradecanoyl, n-C14:0) => CO2 + phosphatidylethanolamine (ditetradecanoyl, n-C14:0) in the cytoplasm. Phosphatidylserine decarboxylase (n-C14:0) (EC 4.1.1.65), encoded by SC9C7.04c.
- H2O + 1,2-ditetradecanoyl-sn-glycerol 3-phosphate => 1,2-Diacyl-sn-glycerol (ditetradecanoyl, n-C14:0) + Phosphate in the cytoplasm. Phosphatidate phosphatase (n-C14:0) (EC 3.1.3.4), no gene assigned.
- H2O + Tetradecanoyl-phosphate (n-C14:0) => 2 H+ + Phosphate + tetradecanoate (n-C14:0) in the cytoplasm. acylphosphatase (C14:0) (EC 3.6.1.7), encoded by SC7A1.20.
- H+ + Phosphate + cis-tetradec-7-enoyl-[acyl-carrier protein] (n-C14:1) => acyl carrier protein + Tetradecanoyl-phosphate (n-C14:1) in the cytoplasm. acyl-(acyl carrier protein):phosphate acyltransferase (C14:1), no gene assigned.
- Glycerol 3-phosphate + Tetradecanoyl-phosphate (n-C14:1) => 1-tetradec-7-enoyl-sn-glycerol 3-phosphate + H+ + Phosphate in the cytoplasm. acyl-phosphate:glycerol-3-phosphate acyltransferase (C14:1), no gene assigned.
- 1-tetradec-7-enoyl-sn-glycerol 3-phosphate + cis-tetradec-7-enoyl-[acyl-carrier protein] (n-C14:1) => acyl carrier protein + 1,2-ditetradec-7-enoyl-sn-glycerol 3-phosphate in the cytoplasm. 1-tetradec-7-enoyl-sn-glycerol 3-phosphate O-acyltransferase (n-C14:1) (EC 2.3.1.51), encoded by SCM10.08c or 2SCG4.01 or 2SCG1.03 or SCL24.02 or 2SCI34.12c or SC6E10.16c.
- CTP + H+ + 1,2-ditetradec-7-enoyl-sn-glycerol 3-phosphate => CDP-1,2-ditetradec-7-enoylglycerol + Diphosphate in the cytoplasm. CDP-diacylglycerol synthetase (n-C14:1) (EC 2.7.7.41), encoded by SC6A9.39c.
- CDP-1,2-ditetradec-7-enoylglycerol + Phosphatidylglycerol (ditetradec-7-enoyl, n-C14:1) => cardiolipin (tetratetradec-7-enoyl, n-C14:1) + CMP + H+ in the cytoplasm. cardiolipin synthase II (n-C14:1), encoded by SC1A8A.09c.
- CDP-1,2-ditetradec-7-enoylglycerol + Glycerol 3-phosphate => CMP + H+ + Phosphatidylglycerophosphate (ditetradec-7-enoyl, n-C14:1) in the cytoplasm. Phosphatidylglycerol synthase (n-C14:1) (EC 2.7.8.5), encoded by pgsA.
- CDP-1,2-ditetradec-7-enoylglycerol + L-Serine => CMP + H+ + phosphatidylserine (ditetradec-7-enoyl, n-C14:1) in the cytoplasm. Phosphatidylserine syntase (n-C14:1) (EC 2.7.8.8), encoded by SC9C7.03c.
- H+ + phosphatidylserine (ditetradec-7-enoyl, n-C14:1) => CO2 + phosphatidylethanolamine (ditetradec-7-enoyl, n-C14:1) in the cytoplasm. Phosphatidylserine decarboxylase (n-C14:1) (EC 4.1.1.65), encoded by SC9C7.04c.
- H2O + 1,2-ditetradec-7-enoyl-sn-glycerol 3-phosphate => 1,2-Diacyl-sn-glycerol (ditetradec-7-enoyl, n-C14:1) + Phosphate in the cytoplasm. Phosphatidate phosphatase (n-C14:1) (EC 3.1.3.4), no gene assigned.
- H2O + Tetradecanoyl-phosphate (n-C14:1) => 2 H+ + Phosphate + tetradecenoate (n-C14:1) in the cytoplasm. acylphosphatase (C14:1) (EC 3.6.1.7), encoded by SC7A1.20.
- H+ + Hexadecanoyl-[acp] + Phosphate => acyl carrier protein + Hexadecanoyl-phosphate (n-C16:0) in the cytoplasm. acyl-(acyl carrier protein):phosphate acyltransferase (C16:0), no gene assigned.
- Glycerol 3-phosphate + Hexadecanoyl-phosphate (n-C16:0) => 1-hexadecanoyl-sn-glycerol 3-phosphate + H+ + Phosphate in the cytoplasm. acyl-phosphate:glycerol-3-phosphate acyltransferase (C16:0), no gene assigned.
- 1-hexadecanoyl-sn-glycerol 3-phosphate + Hexadecanoyl-[acp] => acyl carrier protein + 1,2-dihexadecanoyl-sn-glycerol 3-phosphate in the cytoplasm. 1-hexadecanoyl-sn-glycerol 3-phosphate O-acyltransferase (n-C16:0) (EC 2.3.1.51), encoded by SCM10.08c or 2SCG4.01 or 2SCG1.03 or SCL24.02 or 2SCI34.12c or SC6E10.16c.
- CTP + H+ + 1,2-dihexadecanoyl-sn-glycerol 3-phosphate => CDP-1,2-dihexadecanoylglycerol + Diphosphate in the cytoplasm. CDP-diacylglycerol synthetase (n-C16:0) (EC 2.7.7.41), encoded by SC6A9.39c.
- CDP-1,2-dihexadecanoylglycerol + Phosphatidylglycerol (dihexadecanoyl, n-C16:0) => cardiolipin (tetrahexadecanoyl, n-C16:0) + CMP + H+ in the cytoplasm. cardiolipin synthase II (n-C16:0), encoded by SC1A8A.09c.
- CDP-1,2-dihexadecanoylglycerol + Glycerol 3-phosphate => CMP + H+ + Phosphatidylglycerophosphate (dihexadecanoyl, n-C16:0) in the cytoplasm. Phosphatidylglycerol synthase (n-C16:0) (EC 2.7.8.5), encoded by pgsA.
- CDP-1,2-dihexadecanoylglycerol + L-Serine => CMP + H+ + phosphatidylserine (dihexadecanoyl, n-C16:0) in the cytoplasm. Phosphatidylserine syntase (n-C16:0) (EC 2.7.8.8), encoded by SC9C7.03c.
- H+ + phosphatidylserine (dihexadecanoyl, n-C16:0) => CO2 + phosphatidylethanolamine (dihexadecanoyl, n-C16:0) in the cytoplasm. Phosphatidylserine decarboxylase (n-C16:0) (EC 4.1.1.65), encoded by SC9C7.04c.
- H2O + 1,2-dihexadecanoyl-sn-glycerol 3-phosphate => 1,2-Diacyl-sn-glycerol (dihexadecanoyl, n-C16:0) + Phosphate in the cytoplasm. Phosphatidate phosphatase (n-C16:0) (EC 3.1.3.4), no gene assigned.
- H2O + Hexadecanoyl-phosphate (n-C16:0) => 2 H+ + Hexadecanoate (n-C16:0) + Phosphate in the cytoplasm. acylphosphatase (C16:0) (EC 3.6.1.7), encoded by SC7A1.20.
- H+ + cis-hexadec-9-enoyl-[acyl-carrier protein] (n-C16:1) + Phosphate => acyl carrier protein + Hexadecanoyl-phosphate (n-C16:1) in the cytoplasm. acyl-(acyl carrier protein):phosphate acyltransferase (C16:1), no gene assigned.
- Glycerol 3-phosphate + Hexadecanoyl-phosphate (n-C16:1) => 1-hexadec-9-enoyl-sn-glycerol 3-phosphate + H+ + Phosphate in the cytoplasm. acyl-phosphate:glycerol-3-phosphate acyltransferase (C16:1), no gene assigned.
- 1-hexadec-9-enoyl-sn-glycerol 3-phosphate + cis-hexadec-9-enoyl-[acyl-carrier protein] (n-C16:1) => acyl carrier protein + 1,2-dihexadec-9-enoyl-sn-glycerol 3-phosphate in the cytoplasm. 1-hexadec-7-enoyl-sn-glycerol 3-phosphate O-acyltransferase (n-C16:1) (EC 2.3.1.51), encoded by SCM10.08c or 2SCG4.01 or 2SCG1.03 or SCL24.02 or 2SCI34.12c or SC6E10.16c.
- CTP + H+ + 1,2-dihexadec-9-enoyl-sn-glycerol 3-phosphate => CDP-1,2-dihexadec-9-enoylglycerol + Diphosphate in the cytoplasm. CDP-diacylglycerol synthetase (n-C16:1) (EC 2.7.7.41), encoded by SC6A9.39c.
- CDP-1,2-dihexadec-9-enoylglycerol + Phosphatidylglycerol (dihexadec-9-enoyl, n-C16:1) => cardiolipin (tetrahexadec-9-enoyl, n-C16:1) + CMP + H+ in the cytoplasm. cardiolipin synthase II (n-C16:1), encoded by SC1A8A.09c.
- CDP-1,2-dihexadec-9-enoylglycerol + Glycerol 3-phosphate => CMP + H+ + Phosphatidylglycerophosphate (dihexadec-9-enoyl, n-C16:1) in the cytoplasm. Phosphatidylglycerol synthase (n-C16:1) (EC 2.7.8.5), encoded by pgsA.
- CDP-1,2-dihexadec-9-enoylglycerol + L-Serine => CMP + H+ + phosphatidylserine (dihexadec-9-enoyl, n-C16:1) in the cytoplasm. Phosphatidylserine syntase (n-C16:1) (EC 2.7.8.8), encoded by SC9C7.03c.
- H+ + phosphatidylserine (dihexadec-9-enoyl, n-C16:1) => CO2 + phosphatidylethanolamine (dihexadec-9enoyl, n-C16:1) in the cytoplasm. Phosphatidylserine decarboxylase (n-C16:1) (EC 4.1.1.65), encoded by SC9C7.04c.
- H2O + 1,2-dihexadec-9-enoyl-sn-glycerol 3-phosphate => 1,2-Diacyl-sn-glycerol (dihexadec-9-enoyl, n-C16:1) + Phosphate in the cytoplasm. Phosphatidate phosphatase (n-C16:1) (EC 3.1.3.4), no gene assigned.
- H2O + Hexadecanoyl-phosphate (n-C16:1) => 2 H+ + Hexadecenoate (n-C16:1) + Phosphate in the cytoplasm. acylphosphatase (C16:1) (EC 3.6.1.7), encoded by SC7A1.20.
- H+ + Octadecanoyl-ACP (n-C18:0ACP) + Phosphate => acyl carrier protein + Octadecanoyl-phosphate (n-C18:0) in the cytoplasm. acyl-(acyl carrier protein):phosphate acyltransferase (C18:0), no gene assigned.
- Glycerol 3-phosphate + Octadecanoyl-phosphate (n-C18:0) => 1-octadecanoyl-sn-glycerol 3-phosphate + H+ + Phosphate in the cytoplasm. acyl-phosphate:glycerol-3-phosphate acyltransferase (C18:0), no gene assigned.
- 1-octadecanoyl-sn-glycerol 3-phosphate + Octadecanoyl-ACP (n-C18:0ACP) => acyl carrier protein + 1,2-dioctadecanoyl-sn-glycerol 3-phosphate in the cytoplasm. 1-octadecanoyl-sn-glycerol 3-phosphate O-acyltransferase (n-C18:0) (EC 2.3.1.51), encoded by SCM10.08c or 2SCG4.01 or 2SCG1.03 or SCL24.02 or 2SCI34.12c or SC6E10.16c.
- CTP + H+ + 1,2-dioctadecanoyl-sn-glycerol 3-phosphate => CDP-1,2-dioctadecanoylglycerol + Diphosphate in the cytoplasm. CDP-diacylglycerol synthetase (n-C18:0) (EC 2.7.7.41), encoded by SC6A9.39c.
- CDP-1,2-dioctadecanoylglycerol + Phosphatidylglycerol (dioctadecanoyl, n-C18:0) => cardiolipin (tetraoctadecanoyl, n-C18:0) + CMP + H+ in the cytoplasm. cardiolipin synthase II (n-C18:0), encoded by SC1A8A.09c.
- CDP-1,2-dioctadecanoylglycerol + Glycerol 3-phosphate => CMP + H+ + Phosphatidylglycerophosphate (dioctadecanoyl, n-C18:0) in the cytoplasm. Phosphatidylglycerol synthase (n-C18:0) (EC 2.7.8.5), encoded by pgsA.
- CDP-1,2-dioctadecanoylglycerol + L-Serine => CMP + H+ + phosphatidylserine (dioctadecanoyl, n-C18:0) in the cytoplasm. Phosphatidylserine syntase (n-C18:0) (EC 2.7.8.8), encoded by SC9C7.03c.
- H+ + phosphatidylserine (dioctadecanoyl, n-C18:0) => CO2 + phosphatidylethanolamine (dioctadecanoyl, n-C18:0) in the cytoplasm. Phosphatidylserine decarboxylase (n-C18:0) (EC 4.1.1.65), encoded by SC9C7.04c.
- H2O + 1,2-dioctadecanoyl-sn-glycerol 3-phosphate => 1,2-Diacyl-sn-glycerol (dioctadecanoyl, n-C18:0) + Phosphate in the cytoplasm. Phosphatidate phosphatase (n-C18:0) (EC 3.1.3.4), no gene assigned.
- H2O + Octadecanoyl-phosphate (n-C18:0) => 2 H+ + octadecanoate (n-C18:0) + Phosphate in the cytoplasm. acylphosphatase (C18:0) (EC 3.6.1.7), encoded by SC7A1.20.
- H+ + cis-octadec-11-enoyl-[acyl-carrier protein] (n-C18:1) + Phosphate => acyl carrier protein + Octadecanoyl-phosphate (n-C18:1) in the cytoplasm. acyl-(acyl carrier protein):phosphate acyltransferase (C18:1), no gene assigned.
- Glycerol 3-phosphate + Octadecanoyl-phosphate (n-C18:1) => 1-octadec-11-enoyl-sn-glycerol 3-phosphate + H+ + Phosphate in the cytoplasm. acyl-phosphate:glycerol-3-phosphate acyltransferase (C18:1), no gene assigned.
- 1-octadec-11-enoyl-sn-glycerol 3-phosphate + cis-octadec-11-enoyl-[acyl-carrier protein] (n-C18:1) => acyl carrier protein + 1,2-dioctadec-11-enoyl-sn-glycerol 3-phosphate in the cytoplasm. 1-octadec-7-enoyl-sn-glycerol 3-phosphate O-acyltransferase (n-C18:1) (EC 2.3.1.51), encoded by SCM10.08c or 2SCG4.01 or 2SCG1.03 or SCL24.02 or 2SCI34.12c or SC6E10.16c.
- CTP + H+ + 1,2-dioctadec-11-enoyl-sn-glycerol 3-phosphate => CDP-1,2-dioctadec-11-enoylglycerol + Diphosphate in the cytoplasm. CDP-diacylglycerol synthetase (n-C18:1) (EC 2.7.7.41), encoded by SC6A9.39c.
- CDP-1,2-dioctadec-11-enoylglycerol + Phosphatidylglycerol (dioctadec-11-enoyl, n-C18:1) => cardiolipin (tetraoctadec-11-enoyl, n-C18:1) + CMP + H+ in the cytoplasm. cardiolipin synthase II (n-C18:1), encoded by SC1A8A.09c.
- CDP-1,2-dioctadec-11-enoylglycerol + Glycerol 3-phosphate => CMP + H+ + Phosphatidylglycerophosphate (dioctadec-11-enoyl, n-C18:1) in the cytoplasm. Phosphatidylglycerol synthase (n-C18:1) (EC 2.7.8.5), encoded by pgsA.
- CDP-1,2-dioctadec-11-enoylglycerol + L-Serine => CMP + H+ + phosphatidylserine (dioctadec-11-enoyl, n-C18:1) in the cytoplasm. Phosphatidylserine syntase (n-C18:1) (EC 2.7.8.8), encoded by SC9C7.03c.
- H+ + phosphatidylserine (dioctadec-11-enoyl, n-C18:1) => CO2 + phosphatidylethanolamine (dioctadec-11-enoyl, n-C18:1) in the cytoplasm. Phosphatidylserine decarboxylase (n-C18:1) (EC 4.1.1.65), encoded by SC9C7.04c.
- H2O + 1,2-dioctadec-11-enoyl-sn-glycerol 3-phosphate => 1,2-Diacyl-sn-glycerol (dioctadec-11-enoyl, n-C18:1) + Phosphate in the cytoplasm. Phosphatidate phosphatase (n-C18:1) (EC 3.1.3.4), no gene assigned.
- H2O + Octadecanoyl-phosphate (n-C18:1) => 2 H+ + octadecenoate (n-C18:1) + Phosphate in the cytoplasm. acylphosphatase (C18:1) (EC 3.6.1.7), encoded by SC7A1.20.
- CTP + H+ + 1,2-dipentadecanoyl-sn-glycerol 3-phosphate => CDP-1,2-dipentadecanoylglycerol + Diphosphate in the cytoplasm. CDP-diacylglycerol synthetase (n-C15:0) (EC 2.7.7.41), encoded by SC6A9.39c.
- CDP-1,2-dipentadecanoylglycerol + Phosphatidylglycerol (dipentadecanoyl, n-C15:0) => cardiolipin (tetrapentadecanoyl, n-C15:0) + CMP + H+ in the cytoplasm. cardiolipin synthase II (n-C15:0), encoded by SC1A8A.09c.
- CDP-1,2-dipentadecanoylglycerol + Glycerol 3-phosphate => CMP + H+ + Phosphatidylglycerophosphate (dipentadecanoyl, n-C15:0) in the cytoplasm. Phosphatidylglycerol synthase (n-C15:0) (EC 2.7.8.5), encoded by pgsA.
- CTP + H+ + 1,2-diheptadecanoyl-sn-glycerol 3-phosphate => CDP-1,2-diheptadecanoylglycerol + Diphosphate in the cytoplasm. CDP-diacylglycerol synthetase (n-C17:0) (EC 2.7.7.41), encoded by SC6A9.39c.
- CDP-1,2-diheptadecanoylglycerol + Phosphatidylglycerol (diheptadecanoyl, n-C17:0) => cardiolipin (tetraheptadecanoyl, n-C17:0) + CMP + H+ in the cytoplasm. cardiolipin synthase II (n-C17:0), encoded by SC1A8A.09c.
- CDP-1,2-diheptadecanoylglycerol + Glycerol 3-phosphate => CMP + H+ + Phosphatidylglycerophosphate (diheptadecanoyl, n-C17:0) in the cytoplasm. Phosphatidylglycerol synthase (n-C17:0) (EC 2.7.8.5), encoded by pgsA.
- CTP + H+ + 1,2-diante-isopentadecanoyl-sn-glycerol 3-phosphate => CDP-1,2-diante-isopentadecanoylglycerol + Diphosphate in the cytoplasm. CDP-diacylglycerol synthetase (ante-iso-C15:0) (EC 2.7.7.41), encoded by SC6A9.39c.
- CDP-1,2-diante-isopentadecanoylglycerol + Phosphatidylglycerol (diante-isopentadecanoyl, ante-iso-C15:0) => cardiolipin (ante-isotetrapentadecanoyl, ante-iso-C15:0) + CMP + H+ in the cytoplasm. cardiolipin synthase II (ante-iso-C15:0), encoded by SC1A8A.09c.
- CDP-1,2-diante-isopentadecanoylglycerol + Glycerol 3-phosphate => CMP + H+ + Phosphatidylglycerophosphate (diante-isopentadecanoyl, ante-iso-C15:0) in the cytoplasm. Phosphatidylglycerol synthase (ante-iso-C15:0) (EC 2.7.8.5), encoded by pgsA.
- CTP + H+ + 1,2-diante-isoheptadecanoyl-sn-glycerol 3-phosphate => CDP-1,2-diante-isoheptadecanoylglycerol + Diphosphate in the cytoplasm. CDP-diacylglycerol synthetase (ante-iso-C17:0) (EC 2.7.7.41), encoded by SC6A9.39c.
- CDP-1,2-diante-isoheptadecanoylglycerol + Phosphatidylglycerol (diante-isoheptadecanoyl, ante-iso-C17:0) => cardiolipin (ante-isotetraheptadecanoyl, ante-iso-C17:0) + CMP + H+ in the cytoplasm. cardiolipin synthase II (ante-iso-C17:0), encoded by SC1A8A.09c.
- CDP-1,2-diante-isoheptadecanoylglycerol + Glycerol 3-phosphate => CMP + H+ + Phosphatidylglycerophosphate (diante-isoheptadecanoyl, ante-iso-C17:0) in the cytoplasm. Phosphatidylglycerol synthase (ante-iso-C17:0) (EC 2.7.8.5), encoded by pgsA.
- CTP + H+ + 1,2-diisotetradecanoyl-sn-glycerol 3-phosphate => CDP-1,2-diisotetradecanoylglycerol + Diphosphate in the cytoplasm. CDP-diacylglycerol synthetase (iso-C14:0) (EC 2.7.7.41), encoded by SC6A9.39c.
- CDP-1,2-diisotetradecanoylglycerol + Phosphatidylglycerol (diisotetradecanoyl, iso-C14:0) => cardiolipin (isotetratetradecanoyl, iso-C14:0) + CMP + H+ in the cytoplasm. cardiolipin synthase II (iso-C14:0), encoded by SC1A8A.09c.
- CDP-1,2-diisotetradecanoylglycerol + Glycerol 3-phosphate => CMP + H+ + Phosphatidylglycerophosphate (diisotetradecanoyl, iso-C14:0) in the cytoplasm. Phosphatidylglycerol synthase (iso-C14:0) (EC 2.7.8.5), encoded by pgsA.
- CTP + H+ + 1,2-diisopentadecanoyl-sn-glycerol 3-phosphate => CDP-1,2-diisopentadecanoylglycerol + Diphosphate in the cytoplasm. CDP-diacylglycerol synthetase (iso-C15:0) (EC 2.7.7.41), encoded by SC6A9.39c.
- CDP-1,2-diisopentadecanoylglycerol + Phosphatidylglycerol (diisopentadecanoyl, iso-C15:0) => cardiolipin (isotetrapentadecanoyl, iso-C15:0) + CMP + H+ in the cytoplasm. cardiolipin synthase II (iso-C15:0), encoded by SC1A8A.09c.
- CDP-1,2-diisopentadecanoylglycerol + Glycerol 3-phosphate => CMP + H+ + Phosphatidylglycerophosphate (diisopentadecanoyl, iso-C15:0) in the cytoplasm. Phosphatidylglycerol synthase (iso-C15:0) (EC 2.7.8.5), encoded by pgsA.
- CTP + H+ + 1,2-diisohexadecanoyl-sn-glycerol 3-phosphate => CDP-1,2-diisohexadecanoylglycerol + Diphosphate in the cytoplasm. CDP-diacylglycerol synthetase (iso-C16:0) (EC 2.7.7.41), encoded by SC6A9.39c.
- CDP-1,2-diisohexadecanoylglycerol + Phosphatidylglycerol (diisohexadecanoyl, iso-C16:0) => cardiolipin (isotetrahexadecanoyl, iso-C16:0) + CMP + H+ in the cytoplasm. cardiolipin synthase II (iso-C16:0), encoded by SC1A8A.09c.
- CDP-1,2-diisohexadecanoylglycerol + Glycerol 3-phosphate => CMP + H+ + Phosphatidylglycerophosphate (diisohexadecanoyl, iso-C16:0) in the cytoplasm. Phosphatidylglycerol synthase (iso-C16:0) (EC 2.7.8.5), encoded by pgsA.
- CTP + H+ + 1,2-diisoheptadecanoyl-sn-glycerol 3-phosphate => CDP-1,2-diisoheptadecanoylglycerol + Diphosphate in the cytoplasm. CDP-diacylglycerol synthetase (iso-C17:0) (EC 2.7.7.41), encoded by SC6A9.39c.
- CDP-1,2-diisoheptadecanoylglycerol + Phosphatidylglycerol (diisoheptadecanoyl, iso-C17:0) => cardiolipin (isotetraheptadecanoyl, iso-C17:0) + CMP + H+ in the cytoplasm. cardiolipin synthase II (iso-C17:0), encoded by SC1A8A.09c.
- CDP-1,2-diisoheptadecanoylglycerol + Glycerol 3-phosphate => CMP + H+ + Phosphatidylglycerophosphate (diisoheptadecanoyl, iso-C17:0) in the cytoplasm. Phosphatidylglycerol synthase (iso-C17:0) (EC 2.7.8.5), encoded by pgsA.
- CTP + H+ + 1,2-diisooctadecanoyl-sn-glycerol 3-phosphate => CDP-1,2-diisooctadecanoylglycerol + Diphosphate in the cytoplasm. CDP-diacylglycerol synthetase (iso-C18:0) (EC 2.7.7.41), encoded by SC6A9.39c.
- CDP-1,2-diisooctadecanoylglycerol + Phosphatidylglycerol (diisooctadecanoyl, iso-C18:0) => cardiolipin (isotetraoctadecanoyl, iso-C18:0) + CMP + H+ in the cytoplasm. cardiolipin synthase II (iso-C18:0), encoded by SC1A8A.09c.
- CDP-1,2-diisooctadecanoylglycerol + Glycerol 3-phosphate => CMP + H+ + Phosphatidylglycerophosphate (diisooctadecanoyl, iso-C18:0) in the cytoplasm. Phosphatidylglycerol synthase (iso-C18:0) (EC 2.7.8.5), encoded by pgsA.
- sn-Glycero-3-phosphocholine + H2O => Choline + Glycerol 3-phosphate + H+ in the cytoplasm. Glycerophosphodiester phosphodiesterase (Glycerophosphocholine) (EC 3.1.4.46), encoded by 2SCG4.06 or SC6D7.20c or SCBAC25E3.13c or SC6A9.06.
- sn-Glycero-3-phosphocholine + H2O => Choline + Glycerol 3-phosphate + H+ in the extracellular. Glycerophosphodiester phosphodiesterase (Glycerophosphocholine) (EC 3.1.4.46), encoded by SCO1565 or SC3C9.03 or SC5F1.04c.
- sn-Glycero-3-phosphoethanolamine + H2O => Ethanolamine + Glycerol 3-phosphate + H+ in the cytoplasm. Glycerophosphodiester phosphodiesterase (Glycerophosphoethanolamine) (EC 3.1.4.46), encoded by 2SCG4.06 or SC6D7.20c or SCBAC25E3.13c or SC6A9.06.
- sn-Glycero-3-phosphoethanolamine + H2O => Ethanolamine + Glycerol 3-phosphate + H+ in the extracellular. Glycerophosphodiester phosphodiesterase (Glycerophosphoethanolamine) (EC 3.1.4.46), encoded by SCO1565 or SC3C9.03 or SC5F1.04c.
- Glycerophosphoserine + H2O => Glycerol 3-phosphate + H+ + L-Serine in the cytoplasm. Glycerophosphodiester phosphodiesterase (Glycerophosphoserine) (EC 3.1.4.46), encoded by 2SCG4.06 or SC6D7.20c or SCBAC25E3.13c or SC6A9.06.
- Glycerophosphoglycerol + H2O => Glycerol 3-phosphate + Glycerol + H+ in the cytoplasm. Glycerophosphodiester phosphodiesterase (Glycerophosphoglycerol) (EC 3.1.4.46), encoded by 2SCG4.06 or SC6D7.20c or SCBAC25E3.13c or SC6A9.06.
- sn-Glycero-3-phospho-1-inositol + H2O => Glycerol 3-phosphate + H+ + myo-Inositol in the cytoplasm. Glycerophosphodiester phosphodiesterase (Glycerophosphoinositol) (EC 3.1.4.44), encoded by 2SCG4.06 or SC6D7.20c or SCBAC25E3.13c or SC6A9.06.
- H+ + phosphatidylserine (dipentadecanoyl, n-C15:0) => CO2 + phosphatidylethanolamine (dipentadecanoyl, n-C15:0) in the cytoplasm. Phosphatidylserine decarboxylase (n-C15:0) (EC 4.1.1.65), encoded by SC9C7.04c.
- H+ + phosphatidylserine (diheptadecanoyl, n-C17:0) => CO2 + phosphatidylethanolamine (diheptadecanoyl, n-C17:0) in the cytoplasm. Phosphatidylserine decarboxylase (n-C17:0) (EC 4.1.1.65), encoded by SC9C7.04c.
- H+ + phosphatidylserine (diante-isopentadecanoyl, ante-iso-C15:0) => CO2 + phosphatidylethanolamine (diante-isopentadecanoyl, ante-iso-C15:0) in the cytoplasm. Phosphatidylserine decarboxylase (ante-iso-C15:0) (EC 4.1.1.65), encoded by SC9C7.04c.
- H+ + phosphatidylserine (diante-isoheptadecanoyl, ante-iso-C17:0) => CO2 + phosphatidylethanolamine (diante-isoheptadecanoyl, ante-iso-C17:0) in the cytoplasm. Phosphatidylserine decarboxylase (ante-iso-C17:0) (EC 4.1.1.65), encoded by SC9C7.04c.
- H+ + phosphatidylserine (diisotetradecanoyl, iso-C14:0) => CO2 + phosphatidylethanolamine (diisotetradecanoyl, iso-C14:0) in the cytoplasm. Phosphatidylserine decarboxylase (iso-C14:0) (EC 4.1.1.65), encoded by SC9C7.04c.
- H+ + phosphatidylserine (diisopentadecanoyl, iso-C15:0) => CO2 + phosphatidylethanolamine (diisopentadecanoyl, iso-C15:0) in the cytoplasm. Phosphatidylserine decarboxylase (iso-C15:0) (EC 4.1.1.65), encoded by SC9C7.04c.
- H+ + phosphatidylserine (diisohexadecanoyl, iso-C16:0) => CO2 + phosphatidylethanolamine (diisohexadecanoyl, iso-C16:0) in the cytoplasm. Phosphatidylserine decarboxylase (iso-C16:0) (EC 4.1.1.65), encoded by SC9C7.04c.
- H+ + phosphatidylserine (diisoheptadecanoyl, iso-C17:0) => CO2 + phosphatidylethanolamine (diisoheptadecanoyl, iso-C17:0) in the cytoplasm. Phosphatidylserine decarboxylase (iso-C17:0) (EC 4.1.1.65), encoded by SC9C7.04c.
- H+ + phosphatidylserine (diisooctadecanoyl, iso-C18:0) => CO2 + phosphatidylethanolamine (diisooctadecanoyl, iso-C18:0) in the cytoplasm. Phosphatidylserine decarboxylase (iso-C18:0) (EC 4.1.1.65), encoded by SC9C7.04c.

Genes: SCO1271, SCO2388, SCO6564, acpP, SCF11.29c, 2SCG18.14c, 2SCG18.19c, SCM10.08c, 2SCG4.01, 2SCG1.03, SCL24.02, 2SCI34.12c, SC6E10.16c, SC7A1.20, SC3A4.07c, SC1A8A.09c, SC6A9.39c, 2SCG4.06, SC6D7.20c, SCBAC25E3.13c, SC6A9.06, SCO1565, SC3C9.03, SC5F1.04c, pgsA, SC9C7.04c, SC9C7.03c